AGORA2 Escherichia coli MP020980 1: Aminosugar metabolism
Organism: Escherichia coli MP020980 1
18 reactions and 31 genes.

1. N-Acetylneuraminate lyase, EC 4.1.3.3
   N-acetylneuraminate => N-acetyl-D-mannosamine + Pyruvate  (cytosol)
   Genes: (ECMP0209801_RS20635 or WP_000224721.1) or (WP_000224721.1 or ECMP0209801_RS20635)

2. N-Acetyl-D-Mannosamine Kinase, EC 2.7.1.60
   N-acetyl-D-mannosamine + ATP => N-acetyl-D-mannosamine 6-phosphate(2-) + ADP + H+  (cytosol)
   Genes: ECMP0209801_RS20620 or WP_000209003.1

3. N-acetylmannosamine 6-phosphate epimerase, EC 5.1.3.9
   N-acetyl-D-mannosamine 6-phosphate(2-) <=> N-acetyl-D-glucosamine 6-phosphate(2-)  (cytosol)
   Genes: ECMP0209801_RS20625

4. Phosphoacetylglucosamine Mutase, EC 5.4.2.3
   N-acetyl-D-glucosamine 6-phosphate(2-) <=> N-Acetyl-D-glucosamine 1-phosphate  (cytosol)
   Genes: WP_000816471.1 or WP_000090596.1 or ECMP0209801_RS02520

5. UDP-N-Acetylglucosamine Diphosphorylase, EC 2.7.7.23
   N-Acetyl-D-glucosamine 1-phosphate + H+ + UTP => Diphosphate + UDP-N-acetyl-alpha-D-glucosamine(2-)  (cytosol)
   Genes: 1125638.3.4778_5_4.peg

6. UDP-N-acetylglucosamine 2-epimerase, EC 5.1.3.14
   UDP-N-acetyl-alpha-D-glucosamine(2-) <=> UDP-N-acetyl-D-mannosamine  (cytosol)
   Genes: ECMP0209801_RS24545 or WP_000866673.1

7. UDP-N-acetyl-D-mannosamine oxidoreductase, EC 1.1.1.336
   H2O + 2 NAD+ + UDP-N-acetyl-D-mannosamine => 3 H+ + 2 NADH + UDP-N-acetyl-D-mannosaminouronate  (cytosol)
   Genes: ECMP0209801_RS24550 or WP_000006625.1

8. UDP-N-acetyl-D-glucosamine 2-epimerase (Hydrolysis), EC 3.2.1.183, 5.1.3.14, 5.1.3.7
   H2O + UDP-N-acetyl-alpha-D-glucosamine(2-) <=> N-acetyl-D-mannosamine + H+ + UDP  (cytosol)
   Genes: ECMP0209801_RS24545 or WP_000866673.1

9. N-Acetyl-D-mannosamine 6-phosphate hydrolase
   N-acetyl-D-mannosamine + phosphate <=> N-acetyl-D-mannosamine 6-phosphate(2-) + H2O  (cytosol)
   Genes: WP_003565727.1

10. UDP-N-Acetylglucosamine 4-Epimerase, EC 5.1.3.7
   UDP-N-acetyl-alpha-D-glucosamine(2-) <=> UDP-N-acetyl-D-galactosamine(2-)  (cytosol)
   Genes: ECMP0209801_RS06300 or (ECMP0209801_RS06300 or WP_001567696.1 or WP_001265443.1)

11. UDP-N-acetylglucosamine acyltransferase, EC 2.3.1.129
   (R)-3-Hydroxytetradecanoyl-[acyl-carrier protein] + UDP-N-acetyl-alpha-D-glucosamine(2-) <=> acyl carrier protein + UDP-3-O-(3-hydroxytetradecanoyl)-N-acetylglucosamine  (cytosol)
   Genes: ECMP0209801_RS03530 or WP_000565966.1

12. UDP-N-acetylglucosamine 1-carboxyvinyltransferase (EC 2.5.1.7)
   Phosphoenolpyruvate + UDP-N-acetyl-alpha-D-glucosamine(2-) <=> phosphate + UDP-N-acetyl-3-O-(1-carboxyvinyl)-D-glucosamine  (cytosol)
   Genes: ECMP0209801_RS20480 or WP_000357259.1

13. N-Acetylglucosamine-6-Phosphate Deacetylase, EC 3.5.1.25
   N-acetyl-D-glucosamine 6-phosphate(2-) + H2O => Acetate + D-Glucosamine 6-phosphate  (cytosol)
   Genes: WP_000271153.1 or ECMP0209801_RS06110 or WP_001324786.1

14. Glucosamine-6-Phosphate Deaminase, EC 3.5.99.6
   D-Glucosamine 6-phosphate + H2O => D-Fructose 6-phosphate + Ammonium  (cytosol)
   Genes: ECMP0209801_RS06115 or WP_001237072.1 or WP_000766900.1

15. Glutamine-Fructose-6-Phosphate Transaminase, EC 2.6.1.16
   D-Fructose 6-phosphate + L-glutamine => D-Glucosamine 6-phosphate + L-glutamate  (cytosol)
   Genes: 1125638.3.4777.peg

16. Hexosaminidase, EC 3.2.1.52
   N,N-diacetylchitobiose + H2O <=> 2 N-acetyl-D-glucosamine  (cytosol)
   Genes: WP_000529331.1

17. UDPglucosamine 4-epimerase
   UDP-glucosamine <=> UDP-galactosamine  (cytosol)
   Genes: ECMP0209801_RS06300 or WP_001567696.1 or WP_001265443.1

18. Hexokinase (D-Glucosamine:ATP), EC 2.7.1.1, 2.7.1.8
   ATP + D-Glucosamine => ADP + D-Glucosamine 6-phosphate + H+  (cytosol)
   Genes: WP_001368055.1 or ECMP0209801_RS14450

Genes: WP_000816471.1, WP_000090596.1, ECMP0209801_RS02520, ECMP0209801_RS20635, WP_000224721.1, WP_000271153.1, ECMP0209801_RS06110, WP_001324786.1, WP_000529331.1, ECMP0209801_RS20625, ECMP0209801_RS20620, WP_000209003.1, WP_003565727.1, ECMP0209801_RS06300, WP_001567696.1, WP_001265443.1, ECMP0209801_RS06115, WP_001237072.1, WP_000766900.1, 1125638.3.4777.peg, WP_001368055.1, ECMP0209801_RS14450, ECMP0209801_RS24550, WP_000006625.1, ECMP0209801_RS24545, WP_000866673.1, ECMP0209801_RS03530, WP_000565966.1, ECMP0209801_RS20480, WP_000357259.1, 1125638.3.4778_5_4.peg